Lysine biosynthesis in Clostridium botulinum A2 str. Kyoto
Subsystem of 536232.3 (emmamglass/PATHGENN), a genome-scale metabolic model of Clostridium botulinum A2 str. Kyoto. It holds 12 reactions and 29 genes.
The model file names no subsystems; reactions are grouped by the subsystem or pathway that their identifiers have in BiGG, VMH, KEGG or MetaCyc, so a group may be only a fragment of its pathway.
Gene identifiers with a prefix, such as lsp:Bsph_1810, appear to be sequence matches in KEGG and can belong to other species.

1. N-Succinyl-LL-2,6-diaminoheptanedioate amidohydrolase (rxn01973_c), EC 3.5.1.18
   N-Succinyl-L-2,6-diaminopimelate + H2O <-> Succinate + LL-2,6-Diaminopimelate  (cytosol)
   Genes: lsp:Bsph_1810 or cby:CLM_3788 or lct:BI355_0997

2. N6-Acetyl-LL-2,6-diaminoheptanedioate amidohydrolase (rxn01972_c), EC 3.5.1.47
   N-acetyl-LL-2,6-diaminopimelate + H2O <-> LL-2,6-Diaminopimelate + Acetate  (cytosol)
   Genes: ocy:OSSY52_09960

3. DAPE (rxn27789_c), EC 5.1.1.7
   LL-2,6-Diaminopimelate <-> meso-2,6-Diaminopimelate  (cytosol)
   Genes: cby:CLM_2129

4. Udp-N-Acetylmuramoyl-L-Alanyl-D-Glutamate:(L)-Meso-2,6-Diaminoheptanedioate Gamma-Ligase (Adp-Forming) (rxn02011_c), EC 6.3.2.13
   meso-2,6-Diaminopimelate + ATP + UDP-N-acetylmuramoyl-L-alanyl-D-glutamate -> UDP-N-acetylmuramoyl-L-alanyl-D-gamma-glutamyl-meso-2-6-diaminopimelate + ADP + Phosphate + H+  (cytosol)
   Genes: cbo:CBO1457 or gfe:Gferi_04280

5. UDP-N-acetylmuramoyl-L-alanyl-D-glutamyl-meso-2,6-diaminopimeloyl-D-alanyl-D-alanine synthetase (rxn13914_c), EC 6.3.2.10, 6.3.2.15
   Ala-Ala + ATP + UDP-N-acetylmuramoyl-L-alanyl-D-gamma-glutamyl-meso-2-6-diaminopimelate <-> UDP-N-acetylmuramoyl-L-alanyl-D-glutamyl-6-carboxy-L-lysyl-D-alanyl- D-alanine + ADP + Phosphate + H+  (cytosol)
   Genes: slac:SKTS_14590 or cby:CLM_1695 or halk:CUU95_12670 or hmo:HM1_1592

6. DAP-decarboxylase (rxn27788_c), EC 4.1.1.20
   H+ + meso-2,6-Diaminopimelate -> CO2 + L-Lysine  (cytosol)
   Genes: caer:CSV91_01285 or cbj:H04402_03429

7. 2-Aminoadipic Aminotransferase (rxn17384_c), EC 2.6.1.39
   L-2-Aminoadipate + 2-Oxoglutarate <-> 2-Oxoadipate + L-Glutamate  (cytosol)
   Genes: cazo:G3A45_01270 or mas:Mahau_2250 or psor:RSJ16_02955 or eac:EAL2_c09840 or cck:Ccar_08480 or hhl:Halha_1641 or clj:CLJU_c29430 or cby:CLM_1959 or clb:Clo1100_2190 or dmi:Desmer_3639 or csb:CLSA_c11430 or pasa:BAOM_4979

8. Acetyl-L,L-diaminopimelate aminotransferase (rxn03086_c), EC 2.6.1.-
   2-Oxoglutarate + N-acetyl-LL-2,6-diaminopimelate <-> L-2-Acetamido-6-oxopimelate + L-Glutamate  (cytosol)
   Genes: bcoh:BC6307_09495

9. (S)-2,3,4,5-tetrahydropyridine-2,6-dicarboxylate:NAD(P)+ oxidoreductase (rxn27816_c), EC 1.3.1.26
   tetrahydrodipicolinate + NAD <-> Dihydrodipicolinate + NADH + H+  (cytosol)
   Genes: cby:CLM_3566 or cby:CLM_0942

10. (S)-2,3,4,5-tetrahydropyridine-2,6-dicarboxylate:NAD(P)+ oxidoreductase (rxn27815_c), EC 1.3.1.26
   NADP + tetrahydrodipicolinate <-> NADPH + H+ + Dihydrodipicolinate  (cytosol)
   Genes: cby:CLM_3566 or cby:CLM_0942

11. Succinyl-Coa:2,3,4,5-Tetrahydropyridine-2,6-Dicarboxylate N-Succinyltransferase (rxn03031_c), EC 2.3.1.117
   H2O + Succinyl-CoA + tetrahydrodipicolinate <-> N-Succinyl-L-2-amino-6-oxopimelate + CoA  (cytosol)
   Genes: cby:CLM_3568

12. Acetyl-CoA:L-2,3,4,5-tetrahydrodipicolinate N2-acetyltransferase (rxn03030_c), EC 2.3.1.89
   H2O + Acetyl-CoA + tetrahydrodipicolinate -> L-2-Acetamido-6-oxopimelate + CoA  (cytosol)